Transport in Bacillus thuringiensis serovar konkukian str 97 27
Subsystem of EMBL GEMs Bacillus thuringiensis serovar konkukian str 97 27, a genome-scale metabolic model of Bacillus thuringiensis serovar konkukian str 97 27. It holds 110 reactions and 135 genes.
The model file names no subsystems; reactions are grouped by the subsystem or pathway that their identifiers have in BiGG, VMH, KEGG or MetaCyc, so a group may be only a fragment of its pathway.

1. 2  hydroxymethyl phenol transport inout via proton symport
   H+ [extracellular space] + 2 Hydroxymethyl phenol [extracellular space] <=> H+ [cytosol] + 2 Hydroxymethyl phenol [cytosol]

2. 2 Phosphoglycolate transport inout via proton symport
   H+ [extracellular space] + 2-Phosphoglycolate [extracellular space] <=> 2-Phosphoglycolate [cytosol] + H+ [cytosol]

3. 3  AMP transport inout via proton symport
   3'-AMP [extracellular space] + H+ [extracellular space] <=> H+ [cytosol] + 3'-AMP [cytosol]

4. 3  CMP transport in via proton symport
   3'-cmp [extracellular space] + H+ [extracellular space] <=> H+ [cytosol] + 3'-cmp [cytosol]

5. Guanosine 3  phsophate transport inout via proton symport
   3'-GMP [extracellular space] + H+ [extracellular space] <=> H+ [cytosol] + 3'-GMP [cytosol]

6. 3  UMP transport in via proton symport
   3'-UMP [extracellular space] + H+ [extracellular space] <=> H+ [cytosol] + 3'-UMP [cytosol]

7. L arabinitol transport via passive diffusion
   L Arabinitol [extracellular space] <=> L Arabinitol [cytosol]

8. N-Acetyl-D-glucosamine transport via PEP:Pyr PTS
   Phosphoenolpyruvate [cytosol] + N-Acetyl-D-glucosamine [extracellular space] => N-Acetyl-D-glucosamine 6-phosphate [cytosol] + Pyruvate [cytosol]
   Genes: YP_034765.1 and YP_038108.1 and YP_038109.1

9. Adenosine transport in via proton symport
   Adenosine [extracellular space] + H+ [extracellular space] => Adenosine [cytosol] + H+ [cytosol]
   Genes: YP_039075.1

10. Agmatine/putrescine antiporter (periplasm)
   Putrescine [cytosol] + Agmatine [periplasm] <=> Agmatine [cytosol] + Putrescine [periplasm]
   Genes: YP_037200.1

11. Arbutin transport via PEPPyr PTS
   Phosphoenolpyruvate [cytosol] + Arbutin [extracellular space] => Arbutin 6-phosphate [cytosol] + Pyruvate [cytosol]

12. L asparagine reversible transport via proton symport
   L-Asparagine [extracellular space] + H+ [extracellular space] <=> L-Asparagine [cytosol] + H+ [cytosol]
   Genes: YP_034704.1

13. L aspartate reversible transport via proton symport
   L-Aspartate [extracellular space] + H+ [extracellular space] <=> L-Aspartate [cytosol] + H+ [cytosol]
   Genes: YP_034704.1 or YP_035649.1

14. Beta Alanine transport in via proton symport
   Beta-Alanine [extracellular space] + H+ [extracellular space] => Beta-Alanine [cytosol] + H+ [cytosol]
   Genes: YP_037788.1

15. Butanesulfonate transport via ABC system
   ATP [cytosol] + H2O [cytosol] + Butanesulfonate [extracellular space] => ADP [cytosol] + H+ [cytosol] + Phosphate [cytosol] + Butanesulfonate [cytosol]
   Genes: YP_036987.1 and YP_036988.1 and YP_036989.1

16. Cadmium transport out via ABC system, EC 3.6.3.46
   ATP [cytosol] + Cadmium [cytosol] + H2O [cytosol] => ADP [cytosol] + H+ [cytosol] + Phosphate [cytosol] + Cadmium [extracellular space]
   Genes: YP_034738.1 or YP_034853.1

17. Cadminum transport out via antiport
   Cadmium [cytosol] + H+ [extracellular space] + Potassium [extracellular space] => H+ [cytosol] + Potassium [cytosol] + Cadmium [extracellular space]
   Genes: YP_035939.1

18. Choline transport via ABC system
   ATP [cytosol] + H2O [cytosol] + Choline [extracellular space] => ADP [cytosol] + Choline [cytosol] + H+ [cytosol] + Phosphate [cytosol]
   Genes: YP_036391.1 and YP_036392.1

19. Cobalt transport via ABC system
   ATP [cytosol] + H2O [cytosol] + Co2+ [extracellular space] => ADP [cytosol] + Co2+ [cytosol] + H+ [cytosol] + Phosphate [cytosol]
   Genes: (YP_036750.1 and YP_036751.1) or (YP_034490.1 and YP_034491.1 and YP_034492.1)

20. L-carnitine transport via ABC system
   ATP [cytosol] + H2O [cytosol] + L-Carnitine [extracellular space] => ADP [cytosol] + L-Carnitine [cytosol] + H+ [cytosol] + Phosphate [cytosol]
   Genes: YP_036391.1 and YP_036392.1

21. Copper export via ATPase, EC 3.6.3.4
   ATP [cytosol] + Cu2+ [cytosol] + H2O [cytosol] => ADP [cytosol] + H+ [cytosol] + Phosphate [cytosol] + Cu2+ [extracellular space]
   Genes: YP_036085.1 or YP_037795.1

22. L cystine transport via ABC system
   ATP [cytosol] + H2O [cytosol] + L-Cystathionine [extracellular space] => ADP [cytosol] + L-Cystathionine [cytosol] + H+ [cytosol] + Phosphate [cytosol]

23. Cytidine transport in via proton symport
   Cytidine [extracellular space] + H+ [extracellular space] => Cytidine [cytosol] + H+ [cytosol]
   Genes: YP_036065.1 or YP_037053.1 or YP_039075.1 or YP_039225.1

24. D-alanine transport via proton symport
   D-Alanine [extracellular space] + H+ [extracellular space] <=> D-Alanine [cytosol] + H+ [cytosol]
   Genes: YP_034896.1 or YP_036483.1 or YP_037232.1 or YP_037557.1 or YP_039077.1

25. Dextrin transport in via proton symport
   H+ [extracellular space] + Dextrin [extracellular space] => H+ [cytosol] + Dextrin [cytosol]

26. Dipeptide transport via ABC system  cgly
   ATP [cytosol] + H2O [cytosol] + Cys-Gly [extracellular space] => ADP [cytosol] + Cys-Gly [cytosol] + H+ [cytosol] + Phosphate [cytosol]
   Genes: YP_034528.1 and YP_034529.1 and YP_034532.1 and YP_035423.1

27. D-serine transport via proton symport
   H+ [extracellular space] + D-Serine [extracellular space] <=> H+ [cytosol] + D-Serine [cytosol]
   Genes: YP_036483.1 or YP_037557.1

28. Ethanesulfonate transport via ABC system
   ATP [cytosol] + H2O [cytosol] + Ethanesulfonate [extracellular space] => ADP [cytosol] + H+ [cytosol] + Phosphate [cytosol] + Ethanesulfonate [cytosol]
   Genes: YP_036987.1 and YP_036988.1 and YP_036989.1

29. Iron (II) transport via ABC system
   ATP [cytosol] + H2O [cytosol] + Fe2+ [extracellular space] => ADP [cytosol] + Fe2+ [cytosol] + H+ [cytosol] + Phosphate [cytosol]
   Genes: YP_034969.1 or YP_038854.1 or (YP_034969.1 and YP_034970.1) or (YP_037801.1 and YP_037802.1 and YP_037803.1)

30. Iron  III  dicitrate transport via ABC system
   ATP [cytosol] + H2O [cytosol] + 2 Citrate [extracellular space] + Fe3+ [extracellular space] => ADP [cytosol] + 2 Citrate [cytosol] + Fe3+ [cytosol] + H+ [cytosol] + Phosphate [cytosol]
   Genes: YP_034872.1 and YP_034873.1 and YP_034874.1

31. Formate transport in via proton symport
   Formate [extracellular space] + H+ [extracellular space] => Formate [cytosol] + H+ [cytosol]
   Genes: YP_037648.1

32. D-fructose transport via PEP:Pyr PTS
   Phosphoenolpyruvate [cytosol] + D-Fructose [extracellular space] => D-Fructose 1-phosphate [cytosol] + Pyruvate [cytosol]
   Genes: YP_037782.1 or (YP_037782.1 and YP_038108.1 and YP_038109.1)

33. Fumarate reversible transport via symport
   Fumarate [extracellular space] + H+ [extracellular space] <=> Fumarate [cytosol] + H+ [cytosol]
   Genes: YP_037668.1

34. Galactitol transport via PEP:Pyr PTS
   Phosphoenolpyruvate [cytosol] + Galactitol [extracellular space] => Galactitol 1-phosphate [cytosol] + Pyruvate [cytosol]

35. D-galacturonate transport via proton symport, reversible
   D-Galacturonate [extracellular space] + H+ [extracellular space] <=> D-Galacturonate [cytosol] + H+ [cytosol]
   Genes: YP_037588.1

36. D gluconate transport via proton symport
   H+ [extracellular space] + D Gluconate [extracellular space] => H+ [cytosol] + D Gluconate [cytosol]
   Genes: YP_034513.1

37. D-glucose transport via PEP:Pyr PTS
   Phosphoenolpyruvate [cytosol] + D-Glucose [extracellular space] => D-Glucose 6-phosphate [cytosol] + Pyruvate [cytosol]
   Genes: (YP_034698.1 and YP_039312.1) or (YP_038108.1 and YP_038109.1 and YP_038110.1)

38. D-glucuronate transport via proton symport, reversible
   D-Glucuronate [extracellular space] + H+ [extracellular space] <=> D-Glucuronate [cytosol] + H+ [cytosol]
   Genes: YP_037588.1

39. L-glutamine transport via ABC system, EC 3.6.3.21
   ATP [cytosol] + H2O [cytosol] + L-Glutamine [extracellular space] => ADP [cytosol] + L-Glutamine [cytosol] + H+ [cytosol] + Phosphate [cytosol]
   Genes: (YP_035104.1 and YP_035105.1 and YP_035106.1) or (YP_034897.1 and YP_034898.1 and YP_034899.1 and YP_034900.1)

40. L-glutamate transport via ABC system, EC 3.6.3.21
   ATP [cytosol] + H2O [cytosol] + L-Glutamate [extracellular space] => ADP [cytosol] + L-Glutamate [cytosol] + H+ [cytosol] + Phosphate [cytosol]
   Genes: YP_034685.1 and YP_034687.1

41. L glutamate transport via proton symport  reversible
   L-Glutamate [extracellular space] + H+ [extracellular space] <=> L-Glutamate [cytosol] + H+ [cytosol]
   Genes: YP_035649.1 or YP_035980.1 or YP_039206.1

42. Na+/glutamate symport
   L-Glutamate [extracellular space] + Sodium [extracellular space] => L-Glutamate [cytosol] + Sodium [cytosol]
   Genes: YP_035649.1 or YP_038307.1

43. Glycerol 3 phosphate transport in via proton symport
   Glycerol 3-phosphate [extracellular space] + H+ [extracellular space] => Glycerol 3-phosphate [cytosol] + H+ [cytosol]
   Genes: YP_034918.1

44. Glycine betaine transport via ABC system
   ATP [cytosol] + H2O [cytosol] + Glycine betaine [extracellular space] => ADP [cytosol] + Glycine betaine [cytosol] + H+ [cytosol] + Phosphate [cytosol]
   Genes: YP_036391.1 and YP_036392.1

45. Glycine betaine transport via proton symport, reversible
   Glycine betaine [extracellular space] + H+ [extracellular space] <=> Glycine betaine [cytosol] + H+ [cytosol]
   Genes: YP_034813.1 or YP_039228.1

46. Sn-Glycerol 3-phosphate transport via ABC system, EC 3.6.3.20
   ATP [cytosol] + H2O [cytosol] + Glycerol 3-phosphate [extracellular space] => ADP [cytosol] + Glycerol 3-phosphate [cytosol] + H+ [cytosol] + Phosphate [cytosol]
   Genes: YP_034826.1 and YP_034827.1 and YP_034828.1

47. Glycerol-3-phosphate : phosphate antiporter
   Phosphate [cytosol] + Glycerol 3-phosphate [extracellular space] => Glycerol 3-phosphate [cytosol] + Phosphate [extracellular space]
   Genes: YP_039249.1

48. Hexadecanoate transport via proton symport
   H+ [periplasm] + Hexadecanoate (n-C16:0) [periplasm] => H+ [cytosol] + Hexadecanoate (n-C16:0) [cytosol]
   Genes: YP_039310.1

49. Hexanesulfonate transport via ABC system
   ATP [cytosol] + H2O [cytosol] + Hexanesulfonate [extracellular space] => ADP [cytosol] + H+ [cytosol] + Phosphate [cytosol] + Hexanesulfonate [cytosol]
   Genes: YP_036987.1 and YP_036988.1 and YP_036989.1

50. L histidine reversible transport via proton symport
   H+ [extracellular space] + L-Histidine [extracellular space] <=> H+ [cytosol] + L-Histidine [cytosol]
   Genes: YP_034759.1 or YP_034901.1 or YP_037200.1

51. Hydroquinone transport inout via proton symport
   H+ [extracellular space] + Hydroquinone [extracellular space] <=> H+ [cytosol] + Hydroquinone [cytosol]

52. L isoleucine reversible transport via proton symport
   H+ [extracellular space] + L-Isoleucine [extracellular space] <=> H+ [cytosol] + L-Isoleucine [cytosol]
   Genes: YP_037222.1 or YP_038598.1

53. Isethionate transport via ABC system
   ATP [cytosol] + H2O [cytosol] + Isethionate [extracellular space] => ADP [cytosol] + H+ [cytosol] + Phosphate [cytosol] + Isethionate [cytosol]
   Genes: YP_036987.1 and YP_036988.1 and YP_036989.1

54. Potassium ABC transporter, EC 3.6.3.12
   ATP [cytosol] + H2O [cytosol] + Potassium [extracellular space] => ADP [cytosol] + H+ [cytosol] + Potassium [cytosol] + Phosphate [cytosol]
   Genes: YP_034992.1 and YP_034993.1 and YP_034994.1

55. Potassium transport via uniport (facilitated diffusion)
   Potassium [extracellular space] => Potassium [cytosol]
   Genes: YP_038916.1

56. Cysteate transport via ABC system
   ATP [cytosol] + H2O [cytosol] + L-Cysteate [extracellular space] => ADP [cytosol] + H+ [cytosol] + Phosphate [cytosol] + L-Cysteate [cytosol]
   Genes: YP_036987.1 and YP_036988.1 and YP_036989.1

57. L leucine reversible transport via proton symport
   H+ [extracellular space] + L-Leucine [extracellular space] <=> H+ [cytosol] + L-Leucine [cytosol]
   Genes: YP_037222.1 or YP_038598.1

58. L lysine transport out via proton antiport reversible
   L-Lysine [cytosol] + H+ [extracellular space] => H+ [cytosol] + L-Lysine [extracellular space]
   Genes: YP_036152.1 or YP_036458.1 or YP_037199.1

59. Malate HNa lactate antiporter
   L-Lactate [cytosol] + Sodium [cytosol] + 2 H+ [extracellular space] + L-Malate [extracellular space] => 2 H+ [cytosol] + L-Malate [cytosol] + L-Lactate [extracellular space] + Sodium [extracellular space]
   Genes: YP_035946.1

60. L malate reversible transport via proton symport
   H+ [extracellular space] + L-Malate [extracellular space] <=> H+ [cytosol] + L-Malate [cytosol]
   Genes: YP_034704.1 or YP_037668.1

61. Malate transport via diffusion (periplasm to cytosol)
   H+ [periplasm] + L-Malate [periplasm] <=> H+ [cytosol] + L-Malate [cytosol]

62. Namalate symporter
   L-Malate [extracellular space] + Sodium [extracellular space] => L-Malate [cytosol] + Sodium [cytosol]
   Genes: YP_034837.1

63. Maltose transport via ABC system, EC 3.6.3.19
   ATP [cytosol] + H2O [cytosol] + Maltose [extracellular space] => ADP [cytosol] + H+ [cytosol] + Maltose [cytosol] + Phosphate [cytosol]
   Genes: YP_038071.1 and YP_038072.1 and YP_038073.1

64. MALTHPabc
   ATP [cytosol] + H2O [cytosol] + Maltoheptaose [extracellular space] => ADP [cytosol] + H+ [cytosol] + Maltoheptaose [cytosol] + Phosphate [cytosol]

65. D-mannose transport via PEP:Pyr PTS
   Phosphoenolpyruvate [cytosol] + D-Mannose [extracellular space] => D-Mannose 6-phosphate [cytosol] + Pyruvate [cytosol]
   Genes: YP_035044.1

66. L-methionine transport via ABC system
   ATP [cytosol] + H2O [cytosol] + L-Methionine [extracellular space] => ADP [cytosol] + H+ [cytosol] + L-Methionine [cytosol] + Phosphate [cytosol]
   Genes: (YP_034631.1 and YP_034632.1 and YP_034633.1) or (YP_039003.1 and YP_039005.1 and YP_039006.1)

67. L methionine S oxide transport via ABC system
   ATP [cytosol] + H2O [cytosol] + L Methionine S oxide [extracellular space] => ADP [cytosol] + H+ [cytosol] + Phosphate [cytosol] + L Methionine S oxide [cytosol]
   Genes: YP_039003.1 and YP_039005.1 and YP_039006.1

68. Magnesium transport via ABC system, EC 3.6.3.2
   ATP [cytosol] + H2O [cytosol] + Magnesium [extracellular space] => ADP [cytosol] + H+ [cytosol] + Magnesium [cytosol] + Phosphate [cytosol]
   Genes: YP_036197.1

69. Magnesium transport in/out via permease (no H+)
   Magnesium [extracellular space] => Magnesium [cytosol]
   Genes: YP_037245.1 or YP_038144.1

70. Manganese transport via ABC system, EC 3.6.3.35
   ATP [cytosol] + H2O [cytosol] + Mn2+ [extracellular space] => ADP [cytosol] + H+ [cytosol] + Mn2+ [cytosol] + Phosphate [cytosol]
   Genes: YP_036183.1 or (YP_038339.1 and YP_038340.1)

71. Manganese transport in via proton symport
   H+ [extracellular space] + Mn2+ [extracellular space] => H+ [cytosol] + Mn2+ [cytosol]
   Genes: YP_036050.1

72. Molybdate transport via ABC system, EC 3.6.3.29
   ATP [cytosol] + H2O [cytosol] + Molybdate [extracellular space] => ADP [cytosol] + H+ [cytosol] + Molybdate [cytosol] + Phosphate [cytosol]
   Genes: YP_034543.1 and YP_034544.1 and YP_034545.1

73. Methanesulfonate transport via ABC system
   ATP [cytosol] + H2O [cytosol] + Methanesulfonate [extracellular space] => ADP [cytosol] + H+ [cytosol] + Methanesulfonate [cytosol] + Phosphate [cytosol]
   Genes: YP_036987.1 and YP_036988.1 and YP_036989.1

74. Sodium proton antiporter (H:NA is 2)
   Sodium [cytosol] + 2 H+ [extracellular space] => 2 H+ [cytosol] + Sodium [extracellular space]
   Genes: YP_038164.1

75. O-antigen unit (O5) translocase
   H+ [periplasm] + Undecaprenyl diphosphate galactose-rhamnose-mannose-abequose-acetyl [cytosol] => H+ [cytosol] + Undecaprenyl diphosphate galactose-rhamnose-mannose-abequose-acetyl [periplasm]

76. O-antigen unit (O5) translocase
   Undecaprenyl diphosphate galactose-rhamnose-mannose-abequose-acetyl [periplasm] => Undecaprenyl diphosphate galactose-rhamnose-mannose-abequose-acetyl [extracellular space]

77. Octadecanoate transport via proton symport
   H+ [periplasm] + Octadecanoate (n-C18:0) [periplasm] => H+ [cytosol] + Octadecanoate (n-C18:0) [cytosol]

78. Ornithine transport in via proton symport
   H+ [extracellular space] + L Ornithine [extracellular space] => H+ [cytosol] + L Ornithine [cytosol]
   Genes: YP_035098.1

79. L phenylalanine reversible transport via proton symport
   H+ [extracellular space] + L-Phenylalanine [extracellular space] <=> H+ [cytosol] + L-Phenylalanine [cytosol]
   Genes: YP_037200.1

80. Phosphate transport via ABC system, EC 3.6.3.27
   ATP [cytosol] + H2O [cytosol] + Phosphate [extracellular space] => ADP [cytosol] + H+ [cytosol] + 2 Phosphate [cytosol]
   Genes: YP_038328.1 and YP_038329.1 and YP_038330.1 and YP_038331.1

81. Phosphate transport in/out via three Na+ symporter
   3 Sodium [extracellular space] + Phosphate [extracellular space] => 3 Sodium [cytosol] + Phosphate [cytosol]
   Genes: YP_035041.1

82. L-proline transport via ABC system
   ATP [cytosol] + H2O [cytosol] + L-Proline [extracellular space] => ADP [cytosol] + H+ [cytosol] + Phosphate [cytosol] + L-Proline [cytosol]
   Genes: YP_036391.1 and YP_036392.1

83. Raffinose transport in via proton symport
   H+ [extracellular space] + Raffinose [extracellular space] => H+ [cytosol] + Raffinose [cytosol]

84. Riboflavin transport in via proton symport
   H+ [extracellular space] + Riboflavin [extracellular space] => H+ [cytosol] + Riboflavin [cytosol]
   Genes: YP_035698.1

85. L serine reversible transport via proton symport
   H+ [extracellular space] + L-Serine [extracellular space] <=> H+ [cytosol] + L-Serine [cytosol]
   Genes: YP_037500.1 or YP_037557.1

86. Sulfate transport in via proton symport
   H+ [extracellular space] + Sulfate [extracellular space] => H+ [cytosol] + Sulfate [cytosol]
   Genes: YP_035064.1 or YP_036527.1

87. Sulfur diffusion
   Sulfur [extracellular space] <=> Sulfur [cytosol]
   Genes: none (spontaneous)

88. Sucrose transport via PEP:Pyr PTS
   Phosphoenolpyruvate [cytosol] + Sucrose [extracellular space] => Pyruvate [cytosol] + Sucrose 6-phosphate [cytosol]
   Genes: (YP_035013.1 and YP_038108.1 and YP_038109.1) or (YP_035077.1 and YP_038108.1 and YP_038109.1)

89. Sulfoacetate transport via ABC system
   ATP [cytosol] + H2O [cytosol] + Sulfoacetate [extracellular space] => ADP [cytosol] + H+ [cytosol] + Phosphate [cytosol] + Sulfoacetate [cytosol]
   Genes: YP_036987.1 and YP_036988.1 and YP_036989.1

90. Taurine transport via ABC system, EC 3.6.3.36
   ATP [cytosol] + H2O [cytosol] + Taurine [extracellular space] => ADP [cytosol] + H+ [cytosol] + Phosphate [cytosol] + Taurine [cytosol]
   Genes: YP_036987.1 and YP_036988.1 and YP_036989.1

91. Thiamine transport via ABC system
   ATP [cytosol] + H2O [cytosol] + Thiamin [extracellular space] => ADP [cytosol] + H+ [cytosol] + Phosphate [cytosol] + Thiamin [cytosol]

92. Thymidine transport in via proton symport
   H+ [extracellular space] + Thymidine [extracellular space] => H+ [cytosol] + Thymidine [cytosol]
   Genes: YP_036065.1 or YP_037053.1 or YP_039075.1 or YP_039225.1

93. Trehalose transport via PEP:Pyr PTS, EC 2.7.1.69
   Phosphoenolpyruvate [cytosol] + Trehalose [extracellular space] => Pyruvate [cytosol] + Alpha,alpha'-Trehalose 6-phosphate [cytosol]
   Genes: YP_034889.1 and YP_038108.1 and YP_038109.1

94. L tryptophan reversible transport via proton symport
   H+ [extracellular space] + L-Tryptophan [extracellular space] <=> H+ [cytosol] + L-Tryptophan [cytosol]
   Genes: YP_037200.1

95. L tyrosine reversible transport via proton symport
   H+ [extracellular space] + L-Tyrosine [extracellular space] <=> H+ [cytosol] + L-Tyrosine [cytosol]
   Genes: YP_037200.1

96. Uracil transport in via proton symport
   H+ [extracellular space] + Uracil [extracellular space] => H+ [cytosol] + Uracil [cytosol]
   Genes: YP_037952.1

97. Urate permease
   H+ [extracellular space] + Urate [extracellular space] <=> H+ [cytosol] + Urate [cytosol]
   Genes: YP_035782.1

98. L valine reversible transport via proton symport
   H+ [extracellular space] + L-Valine [extracellular space] <=> H+ [cytosol] + L-Valine [cytosol]
   Genes: YP_037222.1 or YP_038598.1

99. Xanthine transport in via proton symport
   H+ [extracellular space] + Xanthine [extracellular space] => H+ [cytosol] + Xanthine [cytosol]
   Genes: YP_035782.1

100. Acetoin transport via ABC system
   ATP [cytosol] + H2O [cytosol] + R Acetoin [extracellular space] => ADP [cytosol] + H+ [cytosol] + Phosphate [cytosol] + R Acetoin [cytosol]
   Genes: YP_038137.1 and YP_038138.1 and YP_038139.1 and YP_039244.1 and YP_039245.1

101. Acetoin efflux  via ABC system
   ATP [cytosol] + H2O [cytosol] + R Acetoin [cytosol] => ADP [cytosol] + H+ [cytosol] + Phosphate [cytosol] + R Acetoin [extracellular space]
   Genes: YP_038137.1 and YP_038138.1 and YP_038139.1 and YP_039244.1 and YP_039245.1

102. Calcium efflux  via ABC system, EC 3.6.3, 3.6.3.8
   ATP [cytosol] + Calcium [cytosol] + H2O [cytosol] => ADP [cytosol] + H+ [cytosol] + Phosphate [cytosol] + Calcium [extracellular space]
   Genes: YP_037935.1

103. Calcium transport inout via proton antiporter
   Calcium [cytosol] + H+ [extracellular space] <=> H+ [cytosol] + Calcium [extracellular space]
   Genes: YP_034747.1

104. Citrate transport in via Ca complex
   Calcium [extracellular space] + Citrate [extracellular space] + H+ [extracellular space] => Calcium [cytosol] + Citrate [cytosol] + H+ [cytosol]
   Genes: YP_034820.1

105. Nitrite transport in via proton symport, reversible
   H+ [extracellular space] + Nitrite [extracellular space] <=> H+ [cytosol] + Nitrite [cytosol]
   Genes: YP_035534.1

106. Nitrite transport out via proton antiport
   Nitrite [cytosol] + H+ [extracellular space] => H+ [cytosol] + Nitrite [extracellular space]
   Genes: YP_035534.1 or YP_036293.1

107. D-ribose transport via ABC system, EC 3.6.3.17
   ATP [cytosol] + H2O [cytosol] + D-Ribose [extracellular space] => ADP [cytosol] + H+ [cytosol] + Phosphate [cytosol] + D-Ribose [cytosol]
   Genes: YP_034923.1 and YP_034924.1 and YP_034925.1 and YP_034926.1

108. D ribose transport out via ABC system
   ATP [cytosol] + H2O [cytosol] + D-Ribose [cytosol] => ADP [cytosol] + H+ [cytosol] + Phosphate [cytosol] + D-Ribose [extracellular space]
   Genes: YP_034923.1 and YP_034924.1 and YP_034925.1 and YP_034926.1

109. Zinc transport out via antiport
   Zinc [cytosol] + H+ [extracellular space] + Potassium [extracellular space] => H+ [cytosol] + Potassium [cytosol] + Zinc [extracellular space]
   Genes: YP_035939.1

110. Zinc transport via ABC system, EC 3.6.3.5
   ATP [cytosol] + H2O [cytosol] + Zinc [extracellular space] => ADP [cytosol] + H+ [cytosol] + Phosphate [cytosol] + Zinc [cytosol]
   Genes: YP_036183.1 or (YP_038339.1 and YP_038340.1)